One subsystem of AGORA2 Escherichia coli KTE223, a genome-scale metabolic model of Escherichia coli KTE223, version 2.01: 16 reactions and 31 genes.

reaction | equation | compartment | EC | gene rule | PMID
2-Hydroxybutyrate:NAD+ Oxidoreductase | 2-Hydroxybutyrate + Nicotinamide adenine dinucleotide ⇌ 2-Oxobutanoate + proton + Nicotinamide adenine dinucleotide - reduced | cytosol | 1.1.1.27 | A17K_RS02155 | -
2-Oxobutanoate formate lyase | 2-Oxobutanoate + Coenzyme A → Formate + Propanoyl-CoA | cytosol | 2.3.1.54 | (A17K_RS04560 or A17K_RS16870 or A17K_RS00150) or A17K_RS04560 | -
2-Methylcitrate Synthase | Water + Oxaloacetate + Propanoyl-CoA → 2-methylcitrate(3-) + Coenzyme A + proton | cytosol | 2.3.3.5 | (WP_001285915.1 or A17K_RS18885) or A17K_RS22895 | -
2-methylcitrate dehydratase | 2-methylcitrate(3-) → (Z)-but-2-ene-1,2,3-tricarboxylate + Water | cytosol | 4.2.1.79 | WP_001275885.1 or A17K_RS18880 | -
2-methylisocitrate dehydratase | (Z)-but-2-ene-1,2,3-tricarboxylate + Water → (2S,3R)-3-hydroxybutane-1,2,3-tricarboxylate | cytosol | 4.2.1.99 | - | -
methylisocitrate lyase | (2S,3R)-3-hydroxybutane-1,2,3-tricarboxylate ⇌ Pyruvate + Succinate | cytosol | 4.1.3.30 | A17K_RS18890 or WP_000052186.1 | -
Malonyl CoA pyruvate carboxytransferase | Malonyl-CoA + Pyruvate ⇌ Acetyl-CoA + Oxaloacetate | cytosol | - | A17K_RS21595 | -
S 2 Methyl 3 oxopropanoyl CoA pyruvate carboxyltransferase | (S)-methylmalonyl-CoA(5-) + Pyruvate ⇌ Oxaloacetate + Propanoyl-CoA | cytosol | - | A17K_RS21595 | -
Propanoyl-CoA:acetyl-CoA C-acyltransferase | choloyl-CoA(4-) + Propanoyl-CoA ⇌ 3alpha,7alpha,12alpha-trihydroxy-24-oxo-5beta-cholestan-26-oyl-CoA(4-) + Coenzyme A | cytosol | - | WP_001298545.1 or A17K_RS18860 | -
Phosphate acetyltransferase | hydrogenphosphate + Propanoyl-CoA → Coenzyme A + Propanoyl phosphate | cytosol | 2.3.1.8 | WP_000584522.1 or A17K_RS08865 or WP_000086709.1 | -
Propionate kinase | ADP + Propanoyl phosphate ⇌ ATP + Propionate | cytosol | 2.7.2.1 | (A17K_RS08870 or A17K_RS04555 or WP_000095707.1) or (WP_001298325.1 or A17K_RS04555) or (WP_001298325.1 or A17K_RS04555) | -
Acetate Coenzyme A Ligase (ADP-Forming) | ATP + Coenzyme A + Propionate → ADP + hydrogenphosphate + Propanoyl-CoA | cytosol | 6.2.1.13 | (A17K_RS18875 or WP_000010237.1) and (A17K_RS22505 or WP_000078223.1) | -
Acetyl Coenzyme A Synthase (Propionate) | ATP + Coenzyme A + Propionate → AMP + Propanoyl-CoA + Diphosphate | cytosol | 6.2.1.17 | A17K_RS18875 or WP_000010237.1 | -
3-Hydroxypropionate Dehydrogenase | 3-hydroxypropionate + Nicotinamide adenine dinucleotide ⇌ proton + 3-oxopropanoate + Nicotinamide adenine dinucleotide - reduced | cytosol | 1.1.1.59 | A17K_RS13060 | -
3-Oxopropanoate:NADP+ oxidoreductase (decarboxylating, CoA-acetylating) | Coenzyme A + 3-oxopropanoate + Nicotinamide adenine dinucleotide phosphate ⇌ proton + Malonyl-CoA + Nicotinamide adenine dinucleotide phosphate - reduced | cytosol | - | A17K_RS03030 or WP_001289179.1 or WP_000799949.1 | -
Acetoacetyl Coenzyme A:Acetate Coa-Transferase | Acetoacetate + ATP + Coenzyme A → Acetoacetyl-CoA + AMP + Diphosphate | cytosol | 6.2.1.16 | (WP_001443143.1 or A17K_RS11695) and unknown gene | -

Subsystem: Propanoate metabolism